Thiamine metabolism in an organism or community that the file does not name
Subsystem of Model Exported from COBRA Toolbox (emilpaulitz/PCM), a genome-scale metabolic model of an organism or community that the file does not name. It holds 16 reactions and 5 genes.

reaction | equation | compartment | EC | gene rule | PMID
L-cysteine:[enzyme]-cysteine sulfurtransferase | Cysteine + [Enzyme]-cysteine ⇌ L-Alanine + [Enzyme]-S-sulfanylcysteine | chloroplast | 2.8.1.7 | ATAre_1_1G17340 | -
2-Formamido-5-phospo-ribosyl acetamide cyclo-ligase | Adenosine 5-triphosphate + 5-phosphoribosyl-N-formyl glycineamidine → Adenosine 5-diphosphate + Orthophosphate + H+, proton + 5-Aminoimidazole ribonucleotide | chloroplast | 6.3.3.1 | ATAre_1_3G50050 | -
2-methyl-4-amino-5-hydroxymethylpyrimidine-diphosphate:4-methyl-5-(2-phosphoethyl)-thiazole 2-methyl-4-aminopyridine-5-methenyltransferase | H+, proton + 4-Amino-5-hydroxymethyl-2-methylpyrimidine diphosphate + 4-Methyl-5-(2-phosphooxyethyl)thiazole → Diphosphate, Pyrophosphate + Thiamin monophosphate | chloroplast | 2.5.1.3 | At1g22940 | -
2-methyl-4-amino-5-hydroxymethylpyrimidine-diphosphate:2-(2-carboxy-4-methylthiazol-5-yl)ethyl phosphate 2-methyl-4-aminopyrimidine-5-methenyltransferase | 4-Amino-5-hydroxymethyl-2-methylpyrimidine diphosphate + 2-(2-Carboxy-4-methylthiazol-5-yl)ethyl phosphate ⇌ CO2, carbon dioxide + Diphosphate, Pyrophosphate + H+, proton + Thiamin monophosphate | chloroplast | 2.5.1.3 | At1g22940 | -
ATP:4-amino-5-hydroxymethyl-2-methylpyrimidine 5-phosphotransferase | Adenosine 5-triphosphate + H+, proton + 4-Amino-5-hydroxymethyl-2-methylpyrimidine → Adenosine 5-diphosphate + 4-Amino-2-methyl-5-(phosphooxymethyl)pyrimidine | chloroplast | 2.7.1.49 | At1g22940 | -
ATP:4-amino-2-methyl-5-phosphomethylpyrimidine phosphotransferase | Adenosine 5-triphosphate + 4-Amino-2-methyl-5-(phosphooxymethyl)pyrimidine → Adenosine 5-diphosphate + 2 H+, proton + 4-Amino-5-hydroxymethyl-2-methylpyrimidine diphosphate | chloroplast | 2.7.4.7 | - | -
5-amino-1-(5-phospho-D-ribosyl)imidazole formate-lyase (decarboxylating, 4-amino-2-methyl-5-phosphomethylpyrimidine-forming) | S-Adenosylmethionine + 5-Aminoimidazole ribonucleotide ⇌ Formate + L-Methionine + H+, proton + 5'-Deoxyadenosine + 4-Amino-2-methyl-5-(phosphooxymethyl)pyrimidine + CO | chloroplast | 4.1.99.17 | At2g29630 | -
NAD+:glycine ADP-D-ribosyltransferase (dehydroalanine-producing) | NAD+ + Glycine + H+, proton + [Protein]-L-cysteine → 3 H2O, water + ADP-5-ethyl-4-methylthiazole-2-carboxylate + Nicotinamide + [Protein]-dehydroalanine | chloroplast | 2.4.2.60 | At5g54770 | -
thiamin monophosphate phosphohydrolase | H2O, water + Thiamin monophosphate → Orthophosphate + Thiamine | chloroplast | 3.1.3.1, 3.1.3.100, 3.1.3.2 | - | -
ATP:thiamine diphosphotransferase | Adenosine 5-triphosphate + Thiamine → Adenosine 5-monophosphate + ThPP, Thiamine pyrophosphate + H+, proton | chloroplast | 2.7.6.2 | - | -
R10711 | H2O, water + ADP-5-ethyl-4-methylthiazole-2-carboxylate ⇌ Adenosine 5-monophosphate + 2 H+, proton + 2-(2-Carboxy-4-methylthiazol-5-yl)ethyl phosphate | chloroplast | - | At5g54770 | -
unknown reaction; added to make thiamine phostphate biosynthesis possible | H+, proton + Hydrosulfide + [Protein]-dehydroalanine → [Protein]-L-cysteine | chloroplast | - | - | -
thiamin diphosphate phosphohydrolase | H2O, water + ThPP, Thiamine pyrophosphate ⇌ Orthophosphate + H+, proton + Thiamin monophosphate | chloroplast | 3.6.1.15 | - | -
ATP:thiamin-phosphate phosphotransferase | Adenosine 5-triphosphate + Thiamin monophosphate → Adenosine 5-diphosphate + ThPP, Thiamine pyrophosphate | chloroplast | 2.7.4.16 | - | -
thiamin hydrolase | H2O, water + Thiamine → H+, proton + 4-Amino-5-hydroxymethyl-2-methylpyrimidine + 5-(2-Hydroxyethyl)-4-methylthiazole | chloroplast | 3.5.99.2 | - | -
ATP:4-methyl-5-(2-hydroxyethyl)thiazole 2-phosphotransferase | Adenosine 5-triphosphate + 5-(2-Hydroxyethyl)-4-methylthiazole → Adenosine 5-diphosphate + H+, proton + 4-Methyl-5-(2-phosphooxyethyl)thiazole | chloroplast | 2.7.1.50 | - | -

Genes: ATAre_1_1G17340, ATAre_1_3G50050, At1g22940, At2g29630, At5g54770